154046.0 (lanl/friendlyNets): molybdenum cofactor biosynthesis
Organism: Hungatella hathewayi
4 reactions and 4 genes.
The model file names no subsystems; reactions are grouped by the subsystem or pathway that their identifiers have in BiGG, VMH, KEGG or MetaCyc, so a group may be only a fragment of its pathway.

reaction | equation | compartment | EC | gene rule | PMID
rxn45425_c0 | A(H2) + S-Adenosyl-L-methionine + GTP <-> 5'-Deoxyadenosine + an oxidized electron carrier + (8S)-3',8-cyclo-7,8-dihydroguanosine 5'-triphosphate + L-Methionine + H+ | cytosol | 4.1.99.22 | moaA [WP_039891501.1] | -
rxn45996_c0 | H2O + (8S)-3',8-cyclo-7,8-dihydroguanosine 5'-triphosphate <-> 8-amino-2,12,12-trihydroxy-4,4a,5a,6,9,10,11,11a,12,12a-decahydro-[1,3,2]dioxaphosphinino[4',5':5,6]pyrano[3,2-g]pteridine 2-oxide + PPi | cytosol | 4.6.1.17 | moaC [WP_039891502.1] | -
rxn16574_c0: ATP:molybdopterin adenylyltransferase | Molybdopterin + ATP <-> PPi + 5'-O-{[({[(5aR,8R,9aR)-2-amino-4-oxo-6-sulfanyl-7-sulfido-3,5,5a,8,9a,10-hexahydro-4H-pyrano[3,2-g]pteridin-8-yl]methoxy}phosphinato)oxy]phosphinato}adenosine | cytosol | 2.7.7.75 | NQ487_RS08170 [WP_006773278.1] | -
rxn16583_c0: adenylyl-molybdopterin:molybdate molybdate transferase (AMP-forming) | Molybdate + 5'-O-{[({[(5aR,8R,9aR)-2-amino-4-oxo-6-sulfanyl-7-sulfido-3,5,5a,8,9a,10-hexahydro-4H-pyrano[3,2-g]pteridin-8-yl]methoxy}phosphinato)oxy]phosphinato}adenosine + H+ -> Mo-molybdopterin + H2O + AMP | cytosol | 2.10.1.1 | NQ487_RS08150 [WP_118076915.1] | -